Biotin metabolism - Streptococcus equi subsp. zooepidemicus ATCC 35246
KEGG pathway sezo00780
Organism: Streptococcus equi subsp. zooepidemicus ATCC 35246 (Prokaryotes > Bacteria > Bacilli > Streptococcus)
Derived from the reference map by orthology, which does not show that the pathway is active here.
Class: Metabolism > Metabolism of cofactors and vitamins

## Pimeloyl-ACP biosynthesis, BioC-BioH pathway, malonyl-ACP => pimeloyl-ACP (module M00572, partly present)
1. Malonyl-[acyl-carrier protein] => Malonyl-[acp] methyl ester. Reaction R09543. No gene is listed for this step.
2. Malonyl-[acp] methyl ester => 3-Ketoglutaryl-[acp] methyl ester. Malonyl-[acp] methyl ester + Malonyl-[acyl-carrier protein] <=> 3-Ketoglutaryl-[acp] methyl ester + CO2 + Acyl-carrier protein (R10115, EC 2.3.1.179). Catalysed by 3-oxoacyl-[acyl-carrier-protein] synthase II: fabF (SeseC_00482).
3. 3-Ketoglutaryl-[acp] methyl ester => 3-Hydroxyglutaryl-[acp] methyl ester. 3-Ketoglutaryl-[acp] methyl ester + NADPH + H+ <=> 3-Hydroxyglutaryl-[acp] methyl ester + NADP+ (R10116, EC 1.1.1.100). Catalysed by 3-oxoacyl-[acyl-carrier protein] reductase: fabG (SeseC_00481), fabG (SeseC_01995).
4. 3-Hydroxyglutaryl-[acp] methyl ester => Enoylglutaryl-[acp] methyl ester. 3-Hydroxyglutaryl-[acp] methyl ester <=> Enoylglutaryl-[acp] methyl ester + H2O (R10117, EC 4.2.1.59). Catalysed by 3-hydroxyacyl-[acyl-carrier-protein] dehydratase: fabZ (SeseC_00484).
5. Enoylglutaryl-[acp] methyl ester => Glutaryl-[acp] methyl ester. Reaction R10118. No gene is listed for this step.
6. Glutaryl-[acp] methyl ester => 3-Ketopimeloyl-[acp] methyl ester. Glutaryl-[acp] methyl ester + Malonyl-[acyl-carrier protein] <=> 3-Ketopimeloyl-[acp] methyl ester + CO2 + Acyl-carrier protein (R10119, EC 2.3.1.179). Catalysed by 3-oxoacyl-[acyl-carrier-protein] synthase II: fabF.
7. 3-Ketopimeloyl-[acp] methyl ester => 3-Hydroxypimeloyl-[acp] methyl ester. 3-Ketopimeloyl-[acp] methyl ester + NADPH + H+ <=> 3-Hydroxypimeloyl-[acp] methyl ester + NADP+ (R10120, EC 1.1.1.100). Catalysed by 3-oxoacyl-[acyl-carrier protein] reductase: fabG.
8. 3-Hydroxypimeloyl-[acp] methyl ester => Enoylpimeloyl-[acp] methyl ester. 3-Hydroxypimeloyl-[acp] methyl ester <=> Enoylpimeloyl-[acp] methyl ester + H2O (R10121, EC 4.2.1.59). Catalysed by 3-hydroxyacyl-[acyl-carrier-protein] dehydratase: fabZ.
9. Enoylpimeloyl-[acp] methyl ester => Pimeloyl-[acyl-carrier protein] methyl ester. Reaction R10122. No gene is listed for this step.
10. Pimeloyl-[acyl-carrier protein] methyl ester => Pimeloyl-[acyl-carrier protein]. Reaction R09725. No gene is listed for this step.

## Further reactions
* Biotin => Biotinyl-5'-AMP. ATP + Biotin <=> Diphosphate + Biotinyl-5'-AMP (R01074, EC 6.3.4.15). Catalysed by BirA family transcriptional regulator, biotin operon repressor / biotin---[acetyl-CoA-carboxylase] ligase: birA (SeseC_00820).
* Biotinyl-5'-AMP => Holo-[carboxylase]. Biotinyl-5'-AMP + Apo-[carboxylase] <=> AMP + Holo-[carboxylase] (R05145, EC 6.3.4.15). Catalysed by BirA family transcriptional regulator, biotin operon repressor / biotin---[acetyl-CoA-carboxylase] ligase: birA.
